Path2Models BMID000000142486: Starch and sucrose metabolism
Organism: Helicobacter pylori (strain 51)
5 reactions and 4 genes.
The model assigns no subsystems; reactions are grouped by the KEGG pathway of their KEGG reaction, so a group may be only a fragment of its pathway. Arrows are two-way because the pipeline did not curate directions.

1. alpha-D-Glucose 6-phosphate ketol-isomerase (MNXR35757_i), EC 5.3.1.9
   beta-D-fructofuranose 6-phosphate(2-) <=> alpha-D-glucose 6-phosphate(2-)  (intracellular)
   Genes: KHP_1062
   KEGG R02740

2. alpha-D-Glucose 1-phosphate 1,6-phosphomutase (MNXR34277_i), EC 5.4.2.10, 5.4.2.2, 5.4.2.5, 5.4.2.6, 5.4.2.8
   alpha-D-glucose 6-phosphate(2-) <=> alpha-D-glucose 1-phosphate(2-)  (intracellular)
   Genes: KHP_1171
   KEGG R00959

3. UTP:alpha-D-glucose-1-phosphate uridylyltransferase (MNXR37123_i), EC 2.7.7.9
   H(+) + diphosphate(3-) + UDP-D-glucose(2-) <=> H(+) + UTP (3-) + alpha-D-glucose 1-phosphate(2-)  (intracellular)
   Genes: KHP_0675
   KEGG R00289

4. ATP:alpha-D-glucose 6-phosphotransferase (MNXR14890_i), EC 2.7.1.1, 2.7.1.2
   H(+) + alpha-D-glucose 6-phosphate(2-) + ADP <=> ATP + alpha-D-glucose  (intracellular)
   Genes: KHP_1003
   KEGG R01786

5. alpha-D-Glucose 6-phosphate phosphohydrolase (MNXR14892_i), EC 3.1.3.9
   H2O + alpha-D-glucose 6-phosphate(2-) <=> phosphate + alpha-D-glucose  (intracellular)
   Genes: KHP_1003
   KEGG R01788

Genes: KHP_1062, KHP_1171, KHP_1003, KHP_0675